Organism: Rattus norvegicus
Category: Metabolic
Propagated by homology from PW017253

## Summary
A triglyceride (TG, triacylglycerol, TAG, or triacylglyceride) is an ester derived from glycerol and three fatty acids. Triglycerides are the main constituents of body fat in humans and other animals, as well as vegetable fat. They are also present in the blood to enable the bidirectional transference of adipose fat and blood glucose from the liver, and are a major component of human skin oils. (Wikipedia) De novo biosynthesis of triglycerides is also known as the phosphatidic acid pathway, and it is mainly associated with the liver and adipose tissue. All membrane-localized enzymes are coloured dark green in the image. First, dihydroxyacetone phosphate (or glycerone phosphate) from glycolysis is used by the cytosolic enzyme glycerol-3-phosphate dehydrogenase [NAD(+)] to synthesize sn-glycerol 3-phosphate. Second, the mitochondrial outer membrane enzyme glycerol-3-phosphate acyltransferase esterifies an acyl-group to the sn-1 position of sn-glycerol 3-phosphate to form 1-acyl-sn-glycerol 3-phosphate (lysophosphatidic acid or LPA). The next three steps are localized to the endoplasmic reticulum membrane. The enzyme 1-acyl-sn-glycerol-3-phosphate acyltransferase converts LPA into phosphatidic acid (1,2-diacyl-sn-glycerol 3-phosphate) by esterifying an acyl-group to the sn-2 position of the glycerol backbone. Next, magnesium-dependent phosphatidate phosphatase catalyzes the conversion of phosphatidic acid into diacylglycerol. Last, the enzyme diacylglycerol O-acyltransferase synthesizes triacylglycerol from diacylglycerol and a fatty acyl-CoA.

## Proteins
Glycerol-3-phosphate dehydrogenase [NAD(+)], cytoplasmic (Gpd1, Q5I0F4)

## Metabolites
Coenzyme A; DG(14:0/24:0/0:0); Dihydroxyacetone phosphate; Glycerol 3-phosphate; Hydrogen Ion; LysoPA(14:0/0:0); NAD; NADH; PA(14:0/24:0); Phosphate; Stearidonoyl-CoA; Tetracosanoyl-CoA  ; Tetradecanoyl-CoA ; TG(14:0/24:0/18:4(6Z,9Z,12Z,15Z)); Water

## Reactions among these elements
1. Dihydroxyacetone phosphate + NADH => Glycerol 3-phosphate + NAD; enzyme: Glycerol-3-phosphate dehydrogenase [NAD(+)], cytoplasmic
2. Tetradecanoyl-CoA  + Glycerol 3-phosphate => Coenzyme A + LysoPA(14:0/0:0); enzyme: Glycerol-3-phosphate acyltransferase (Gpat2), glycerol-3-phosphate acyltransferase
3. LysoPA(14:0/0:0) + Tetracosanoyl-CoA   => Coenzyme A + PA(14:0/24:0); enzyme: 1-Acyl-sn-glycerol-3-phosphate acyltransferase
4. PA(14:0/24:0) + Water => DG(14:0/24:0/0:0) + Phosphate; enzyme: Phosphatidate phosphatase
5. DG(14:0/24:0/0:0) + Stearidonoyl-CoA => TG(14:0/24:0/18:4(6Z,9Z,12Z,15Z)) + Coenzyme A; enzyme: Diacylglycerol O-acyltransferase

Pathway: De Novo Triacylglycerol Biosynthesis TG(14:0/24:0/18:4(6Z,9Z,12Z,15Z)) (PW169088)